Bacteroides fragilis 638R (maitevs/proyecto_redes): Histidine metabolism
Organism: Bacteroides fragilis 638R
15 reactions and 12 genes.
The model file names no subsystems; reactions are grouped by the subsystem or pathway that their identifiers have in BiGG, VMH, KEGG or MetaCyc, so a group may be only a fragment of its pathway.

reaction | equation | compartment | EC | gene rule | PMID
PRPPS: Phosphoribosylpyrophosphate Synthetase | ATP-energy + Alpha-D-ribose 5-phosphate <=> AMP + Proton + 5-Phospho-alpha-D-ribose 1-diphosphate | cytosol | 2.7.6.1 | 862962.26.peg.2390 | -
ATPPRT: ATP phosphoribosyltransferase | ATP-energy + 5-Phospho-alpha-D-ribose 1-diphosphate => Diphosphate + 1-(5-Phosphoribosyl)-ATP | cytosol | 2.4.2.17 | 862962.26.peg.3131 | -
PRATPP: Phosphoribosyl-ATP pyrophosphatase | Water + 1-(5-Phosphoribosyl)-ATP => Proton + Diphosphate + 1-(5-Phosphoribosyl)-AMP | cytosol | 3.6.1.31 | 862962.26.peg.2986 and 862962.26.peg.2986 | -
PRAMPC: Phosphoribosyl-AMP cyclohydrolase | Water + 1-(5-Phosphoribosyl)-AMP => 1-(5-Phosphoribosyl)-5-[(5-phosphoribosylamino)methylideneamino]imidazole-4-carboxamide | cytosol | 3.5.4.19 | 862962.26.peg.2986 and 862962.26.peg.2986 | -
PRMICI: 1-(5-phosphoribosyl)-5-[(5-phosphoribosylamino)methylideneamino)imidazole-4-carboxamide isomerase | 1-(5-Phosphoribosyl)-5-[(5-phosphoribosylamino)methylideneamino]imidazole-4-carboxamide <=> 5-[(5-phospho-1-deoxyribulos-1-ylamino)methylideneamino]-1-(5-phosphoribosyl)imidazole-4-carboxamide | cytosol | 5.3.1.16 | 862962.26.peg.2988 | -
IG3PS: Imidazole-glycerol-3-phosphate synthase | L-glutamine + 5-[(5-phospho-1-deoxyribulos-1-ylamino)methylideneamino]-1-(5-phosphoribosyl)imidazole-4-carboxamide => 5-Amino-1-(5-Phospho-D-ribosyl)imidazole-4-carboxamide + D-erythro-1-(Imidazol-4-yl)glycerol 3-phosphate + L-glutamate + Proton | cytosol | 2.4.2.-, 4.1.3.-, 4.3.2. | 862962.26.peg.2989 or 862962.26.peg.965 | -
IGPDH: Imidazoleglycerol-phosphate dehydratase | D-erythro-1-(Imidazol-4-yl)glycerol 3-phosphate => Water + 3-(Imidazol-4-yl)-2-oxopropyl phosphate | cytosol | 4.2.1.19 | 862962.26.peg.3128 | -
HISTP: Histidinol-phosphatase | Water + L-Histidinol phosphate => L-Histidinol + Hydrogenphosphate | cytosol | 3.1.3.15 | 862962.26.peg.3128 or 862962.26.peg.957 | -
HISTD: Histidinol dehydrogenase | Water + L-Histidinol + 2 Nicotinamide adenine dinucleotide => 3 Proton + L-histidine + 2 Nicotinamide adenine dinucleotide - reduced | cytosol | 1.1.1.23 | 862962.26.peg.3130 | -
HISD: Histidase | L-histidine => Ammonium + Urocanate | cytosol | - | 862962.26.peg.4181 | -
URCN: Urocanase | Water + Urocanate => 4-Imidazolone-5-propanoate | cytosol | 4.2.1.49 | 862962.26.peg.4185 | -
IZPN: Imidazolonepropionase | Water + 4-Imidazolone-5-propanoate => N-formimino glutamate | cytosol | 3.5.2, 3.5.2.7 | 862962.26.peg.4183 | -
GluForTx: Glutamate Formimidoyltransferase | 5,6,7,8-Tetrahydrofolate + N-formimino glutamate => L-glutamate + 5-Formiminotetrahydrofolate | cytosol | 2.1.2.5, 4.3.1.4 | - | -
HISTDOX: L-histidinol:NAD+ oxidoreductase | L-Histidinol + Nicotinamide adenine dinucleotide <=> Proton + L-Histidinal + Nicotinamide adenine dinucleotide - reduced | cytosol | - | 862962.26.peg.3130 | -
HISTLOX: L-histidinal:NAD+ oxidoreductase | Water + L-Histidinal + Nicotinamide adenine dinucleotide => 2 Proton + L-histidine + Nicotinamide adenine dinucleotide - reduced | cytosol | - | 862962.26.peg.3130 | -